One subsystem of AGORA2 Ruminococcaceae nov ERR1022483, a genome-scale metabolic model of Ruminococcaceae nov ERR1022483, version 2.01: 6 reactions and 7 genes.

- Cytidine + H2O + H+ → Ammonium + Uridine in the cytosol. Cytidine Deaminase (EC 3.5.4.5), encoded by ERR1022483.contigs.RAST.CDS.1597.
- phosphate + Uridine ⇌ alpha-D-Ribose 1-phosphate + uracil in the cytosol. Pyrimidine-Nucleoside Phosphorylase (Uracil) (EC 2.4.2.2, 2.4.2.3), encoded by ERR1022483.contigs.RAST.CDS.2338 or ERR1022483.contigs.RAST.CDS.1148.
- dCMP + H2O + H+ ⇌ dUMP + Ammonium in the cytosol. DCMP Deaminase (EC 3.5.4.12), encoded by ERR1022483.contigs.RAST.CDS.516.
- Deoxycytidine + H2O + H+ → Deoxyuridine + Ammonium in the cytosol. Deoxycytidine Deaminase (EC 3.5.4.5), encoded by ERR1022483.contigs.RAST.CDS.1597.
- dUTP + H2O → dUMP + H+ + Diphosphate in the cytosol. DUTP Diphosphatase (EC 3.6.1.-, 3.6.1.23, 3.6.1.9), encoded by ERR1022483.contigs.RAST.CDS.841 or ERR1022483.contigs.RAST.CDS.73.
- H2O + P1,P4-Bis(5-uridyl) tetraphosphate; UppppU ⇌ 2 H+ + UMP + UTP in the cytosol. P1,P4-Bis(5-nucleosyl)-tetraphosphate nucleotidohydrolase (EC 3.6.1.17), encoded by ERR1022483.contigs.RAST.CDS.1315.

Genes: ERR1022483.contigs.RAST.CDS.1597, ERR1022483.contigs.RAST.CDS.516, ERR1022483.contigs.RAST.CDS.841, ERR1022483.contigs.RAST.CDS.73, ERR1022483.contigs.RAST.CDS.2338, ERR1022483.contigs.RAST.CDS.1148, ERR1022483.contigs.RAST.CDS.1315

Subsystem: Pyrimidine catabolism